A KEGG organism pathway
Organism: Brachyspira hyodysenteriae WA1 (Prokaryotes > Bacteria > Spirochaetota > Brachyspira)
Genes are placed on KEGG's reference pathway by orthology. The organism may not use every step.
Only part of this genome's gene assignments is listed here. (part 1 of 2)

Reaction sequence 1:
Step 1: 5-Phospho-alpha-D-ribose 1-diphosphate <=> 1-(5-Phospho-D-ribosyl)-ATP. 1-(5-Phospho-D-ribosyl)-ATP + Diphosphate <=> ATP + 5-Phospho-alpha-D-ribose 1-diphosphate (R01071, EC 2.4.2.17). Catalysed by ATP phosphoribosyltransferase: hisG (BHWA1_02329); ATP phosphoribosyltransferase regulatory subunit: hisZ (BHWA1_02331).
Step 2: 1-(5-Phospho-D-ribosyl)-ATP <=> Phosphoribosyl-AMP. 1-(5-Phospho-D-ribosyl)-ATP + H2O <=> Phosphoribosyl-AMP + Diphosphate (R04035, EC 3.6.1.31). Catalysed by phosphoribosyl-AMP cyclohydrolase / phosphoribosyl-ATP pyrophosphohydrolase: hisI (BHWA1_02118).
Step 3: Phosphoribosyl-AMP <=> 5-(5-Phospho-D-ribosylaminoformimino)-1-(5-phosphoribosyl)-imidazole-4-carboxamide. Phosphoribosyl-AMP + H2O <=> 5-(5-Phospho-D-ribosylaminoformimino)-1-(5-phosphoribosyl)-imidazole-4-carboxamide (R04037, EC 3.5.4.19). Catalysed by phosphoribosyl-AMP cyclohydrolase / phosphoribosyl-ATP pyrophosphohydrolase: hisI.
Step 4: 5-(5-Phospho-D-ribosylaminoformimino)-1-(5-phosphoribosyl)-imidazole-4-carboxamide <=> N-(5'-Phospho-D-1'-ribulosylformimino)-5-amino-1-(5''-phospho-D-ribosyl)-4-imidazolecarboxamide (R04640, EC 5.3.1.16). Catalysed by phosphoribosylformimino-5-aminoimidazole carboxamide ribotide isomerase: hisA (BHWA1_02263).
Step 5: N-(5'-Phospho-D-1'-ribulosylformimino)-5-amino-1-(5''-phospho-D-ribosyl)-4-imidazolecarboxamide <=> D-erythro-1-(Imidazol-4-yl)glycerol 3-phosphate. N-(5'-Phospho-D-1'-ribulosylformimino)-5-amino-1-(5''-phospho-D-ribosyl)-4-imidazolecarboxamide + L-Glutamine <=> D-erythro-1-(Imidazol-4-yl)glycerol 3-phosphate + 1-(5'-Phosphoribosyl)-5-amino-4-imidazolecarboxamide + L-Glutamate (R04558, EC 4.3.2.10). Catalysed by imidazole glycerol-phosphate synthase subunit HisF: hisF (BHWA1_01740); imidazole glycerol-phosphate synthase subunit HisH: hisH (BHWA1_01466).
Step 6: D-erythro-1-(Imidazol-4-yl)glycerol 3-phosphate <=> 3-(Imidazol-4-yl)-2-oxopropyl phosphate. D-erythro-1-(Imidazol-4-yl)glycerol 3-phosphate <=> 3-(Imidazol-4-yl)-2-oxopropyl phosphate + H2O (R03457, EC 4.2.1.19). Catalysed by imidazoleglycerol-phosphate dehydratase: hisB (BHWA1_01465).
Step 7: 3-(Imidazol-4-yl)-2-oxopropyl phosphate <=> L-Histidinol phosphate. L-Histidinol phosphate + 2-Oxoglutarate <=> 3-(Imidazol-4-yl)-2-oxopropyl phosphate + L-Glutamate (R03243, EC 2.6.1.9). Catalysed by histidinol-phosphate aminotransferase: hisC (BHWA1_01658), hisC (BHWA1_02069).
Step 8: L-Histidinol phosphate <=> L-Histidinol. L-Histidinol phosphate + H2O <=> L-Histidinol + Orthophosphate (R03013, EC 3.1.3.15). Catalysed by histidinol-phosphatase (PHP family): BHWA1_00960.
Step 9: L-Histidinol <=> L-Histidinal. L-Histidinol + NAD+ <=> L-Histidinal + NADH + H+ (R03012, EC 1.1.1.23). Catalysed by histidinol dehydrogenase: hisD (BHWA1_02328).
Step 10: L-Histidinal <=> L-Histidine. L-Histidinal + H2O + NAD+ <=> L-Histidine + NADH + H+ (R01163, EC 1.1.1.23). Catalysed by histidinol dehydrogenase: hisD.

Reaction sequence 2:
Step 1: L-Aspartate <=> 4-Phospho-L-aspartate. ATP + L-Aspartate <=> ADP + 4-Phospho-L-aspartate (R00480, EC 2.7.2.4). Catalysed by aspartate kinase: BHWA1_01701.
Step 2: 4-Phospho-L-aspartate <=> L-Aspartate 4-semialdehyde. L-Aspartate 4-semialdehyde + Orthophosphate + NADP+ <=> 4-Phospho-L-aspartate + NADPH + H+ (R02291, EC 1.2.1.11). Catalysed by aspartate-semialdehyde dehydrogenase: asd (BHWA1_01648).
Step 3: L-Aspartate 4-semialdehyde <=> L-Homoserine. L-Homoserine + NAD+ <=> L-Aspartate 4-semialdehyde + NADH + H+ (R01773, EC 1.1.1.3). Catalysed by homoserine dehydrogenase: BHWA1_00358. Alternatively: L-Homoserine + NADP+ <=> L-Aspartate 4-semialdehyde + NADPH + H+ (R01775, EC 1.1.1.3). Catalysed by homoserine dehydrogenase: BHWA1_00358.
Step 4: L-Homoserine <=> O-Phospho-L-homoserine. ATP + L-Homoserine <=> ADP + O-Phospho-L-homoserine (R01771, EC 2.7.1.39). Catalysed by homoserine kinase: thrB (BHWA1_00610).
Step 5: O-Phospho-L-homoserine <=> L-Threonine. O-Phospho-L-homoserine + H2O <=> L-Threonine + Orthophosphate (R01466, EC 4.2.3.1). Catalysed by threonine synthase: thrC (BHWA1_00611).

Reaction sequence 3:
Step 1: 3-Methyl-2-oxobutanoic acid + Acetyl-CoA <=> alpha-Isopropylmalate. alpha-Isopropylmalate + CoA <=> Acetyl-CoA + 3-Methyl-2-oxobutanoic acid + H2O (R01213, EC 2.3.3.13). Catalysed by 2-isopropylmalate synthase: leuA (BHWA1_01044).
Step 2: alpha-Isopropylmalate <=> (2R,3S)-3-Isopropylmalate. alpha-Isopropylmalate <=> 2-Isopropylmaleate + H2O (R03968, EC 4.2.1.33). Catalysed by 3-isopropylmalate/(R)-2-methylmalate dehydratase large subunit: leuC (BHWA1_01043); 3-isopropylmalate/(R)-2-methylmalate dehydratase small subunit: leuD (BHWA1_01042). Then: (2R,3S)-3-Isopropylmalate <=> 2-Isopropylmaleate + H2O (R04001, EC 4.2.1.33). Catalysed by 3-isopropylmalate/(R)-2-methylmalate dehydratase large subunit: leuC; 3-isopropylmalate/(R)-2-methylmalate dehydratase small subunit: leuD.
Step 3: (2R,3S)-3-Isopropylmalate => 4-Methyl-2-oxopentanoate. (2R,3S)-3-Isopropylmalate + NAD+ <=> (2S)-2-Isopropyl-3-oxosuccinate + NADH + H+ (R04426, EC 1.1.1.85). Catalysed by 3-isopropylmalate dehydrogenase: leuB (BHWA1_01041). Then: 4-Methyl-2-oxopentanoate + CO2 <=> (2S)-2-Isopropyl-3-oxosuccinate (R01652). Non-enzymatic.

Reaction sequence 4:
Step 1: D-Glucose 1-phosphate <=> dTDP-glucose. dTTP + D-Glucose 1-phosphate <=> Diphosphate + dTDP-glucose (R02328, EC 2.7.7.24). Catalysed by glucose-1-phosphate thymidylyltransferase: BHWA1_02235, rfbA (BHWA1_02692).
Step 2: dTDP-glucose <=> dTDP-4-oxo-6-deoxy-D-glucose. dTDP-glucose <=> dTDP-4-oxo-6-deoxy-D-glucose + H2O (R06513, EC 4.2.1.46). Catalysed by dTDP-glucose 4,6-dehydratase: rfbB (BHWA1_02691).
Step 3: dTDP-4-oxo-6-deoxy-D-glucose <=> dTDP-4-dehydro-beta-L-rhamnose (R06514, EC 5.1.3.13). Catalysed by dTDP-4-dehydrorhamnose 3,5-epimerase: rfbC (BHWA1_02681), rfbC (BHWA1_02694).
Step 4: dTDP-4-dehydro-beta-L-rhamnose <=> dTDP-L-rhamnose. dTDP-L-rhamnose + NADP+ <=> dTDP-4-dehydro-beta-L-rhamnose + NADPH + H+ (R02777, EC 1.1.1.133). Catalysed by dTDP-4-dehydrorhamnose reductase: rfbD (BHWA1_02693).

Reaction sequence 5:
Step 1: L-Serine <=> O-Acetyl-L-serine. L-Serine + Acetyl-CoA <=> O-Acetyl-L-serine + CoA (R00586, EC 2.3.1.30). Catalysed by serine O-acetyltransferase: BHWA1_00518.
Step 2: O-Acetyl-L-serine + Hydrogen sulfide <=> L-Cysteine. O-Acetyl-L-serine + Hydrogen sulfide <=> L-Cysteine + Acetate (R00897, EC 2.5.1.47). Catalysed by cysteine synthase: cysK (BHWA1_00519).

Reaction sequence 6 (genes listed for only part of it):
Step 1: Pyruvate <=> (S)-2-Acetolactate. (S)-2-Acetolactate + CO2 <=> 2 Pyruvate (R00226, EC 2.2.1.6). Catalysed by acetolactate synthase I/II/III large subunit: BHWA1_01047; acetolactate synthase I/III small subunit: BHWA1_01046.
Step 2: (S)-2-Acetolactate <=> 3-Hydroxy-3-methyl-2-oxobutanoic acid (R05071, EC 1.1.1.86). Catalysed by ketol-acid reductoisomerase: ilvC (BHWA1_01045).
Step 3: 3-Hydroxy-3-methyl-2-oxobutanoic acid <=> (R)-2,3-Dihydroxy-3-methylbutanoate. (R)-2,3-Dihydroxy-3-methylbutanoate + NADP+ <=> 3-Hydroxy-3-methyl-2-oxobutanoic acid + NADPH + H+ (R04440, EC 1.1.1.86). Catalysed by ketol-acid reductoisomerase: ilvC.
Alternative to steps 2-3: (S)-2-Acetolactate => (R)-2,3-Dihydroxy-3-methylbutanoate. (R)-2,3-Dihydroxy-3-methylbutanoate + NADP+ <=> (S)-2-Acetolactate + NADPH + H+ (R04439, EC 1.1.1.86). Catalysed by ketol-acid reductoisomerase: ilvC.
Step 4: (R)-2,3-Dihydroxy-3-methylbutanoate <=> 3-Methyl-2-oxobutanoic acid. (R)-2,3-Dihydroxy-3-methylbutanoate <=> 3-Methyl-2-oxobutanoic acid + H2O (R04441, EC 4.2.1.9). Catalysed by dihydroxy-acid dehydratase: livD (BHWA1_00134).
Step 5: 3-Methyl-2-oxobutanoic acid <=> L-Valine. Reaction R01214.
Step 6: New starting compound: 2-Oxobutanoate <=> (S)-2-Aceto-2-hydroxybutanoate. Pyruvate + 2-Oxobutanoate <=> (S)-2-Aceto-2-hydroxybutanoate + CO2 (R08648, EC 2.2.1.6). Catalysed by acetolactate synthase I/II/III large subunit: BHWA1_01047; acetolactate synthase I/III small subunit: BHWA1_01046.
Step 7: (S)-2-Aceto-2-hydroxybutanoate <=> (R)-3-Hydroxy-3-methyl-2-oxopentanoate (R05069, EC 1.1.1.86). Catalysed by ketol-acid reductoisomerase: ilvC.
Step 8: (R)-3-Hydroxy-3-methyl-2-oxopentanoate <=> (R)-2,3-Dihydroxy-3-methylpentanoate. (R)-2,3-Dihydroxy-3-methylpentanoate + NADP+ <=> (R)-3-Hydroxy-3-methyl-2-oxopentanoate + NADPH + H+ (R05068, EC 1.1.1.86). Catalysed by ketol-acid reductoisomerase: ilvC.
Step 9: (R)-2,3-Dihydroxy-3-methylpentanoate <=> (S)-3-Methyl-2-oxopentanoic acid. (R)-2,3-Dihydroxy-3-methylpentanoate <=> (S)-3-Methyl-2-oxopentanoic acid + H2O (R05070, EC 4.2.1.9). Catalysed by dihydroxy-acid dehydratase: livD.
Step 10: (S)-3-Methyl-2-oxopentanoic acid <=> L-Isoleucine. Reaction R02199.

Reaction sequence 7 (genes listed for only part of it):
Step 1: GTP <=> 2,5-Diamino-6-(5-phospho-D-ribosylamino)pyrimidin-4(3H)-one. GTP + 4 H2O <=> Formate + 2,5-Diamino-6-(5-phospho-D-ribosylamino)pyrimidin-4(3H)-one + 2 Orthophosphate (R00425, EC 3.5.4.25). Catalysed by 3,4-dihydroxy 2-butanone 4-phosphate synthase / GTP cyclohydrolase II: ribAB (BHWA1_02028).
Step 2: 2,5-Diamino-6-(5-phospho-D-ribosylamino)pyrimidin-4(3H)-one <=> 5-Amino-6-(5'-phosphoribosylamino)uracil. 2,5-Diamino-6-(5-phospho-D-ribosylamino)pyrimidin-4(3H)-one + H2O <=> 5-Amino-6-(5'-phosphoribosylamino)uracil + Ammonia (R03459, EC 3.5.4.26). Catalysed by diaminohydroxyphosphoribosylaminopyrimidine deaminase / 5-amino-6-(5-phosphoribosylamino)uracil reductase: ribD (BHWA1_02026).
Step 3: 5-Amino-6-(5'-phosphoribosylamino)uracil <=> 5-Amino-6-(5'-phospho-D-ribitylamino)uracil. 5-Amino-6-(5'-phospho-D-ribitylamino)uracil + NADP+ <=> 5-Amino-6-(5'-phosphoribosylamino)uracil + NADPH + H+ (R03458, EC 1.1.1.193). Catalysed by diaminohydroxyphosphoribosylaminopyrimidine deaminase / 5-amino-6-(5-phosphoribosylamino)uracil reductase: ribD.
Step 4: 5-Amino-6-(5'-phospho-D-ribitylamino)uracil <=> 5-Amino-6-(1-D-ribitylamino)uracil. Reaction R07280.
Step 5: New starting compound: D-Ribulose 5-phosphate <=> L-3,4-Dihydroxybutan-2-one 4-phosphate. D-Ribulose 5-phosphate <=> L-3,4-Dihydroxybutan-2-one 4-phosphate + Formate (R07281, EC 4.1.99.12). Catalysed by 3,4-dihydroxy 2-butanone 4-phosphate synthase / GTP cyclohydrolase II: ribAB.
Step 6: 5-Amino-6-(1-D-ribitylamino)uracil + L-3,4-Dihydroxybutan-2-one 4-phosphate <=> 6,7-Dimethyl-8-(D-ribityl)lumazine. 5-Amino-6-(1-D-ribitylamino)uracil + L-3,4-Dihydroxybutan-2-one 4-phosphate <=> 6,7-Dimethyl-8-(D-ribityl)lumazine + 2 H2O + Orthophosphate (R04457, EC 2.5.1.78). Catalysed by 6,7-dimethyl-8-ribityllumazine synthase: ribH (BHWA1_02030).
Step 7: 6,7-Dimethyl-8-(D-ribityl)lumazine <=> Riboflavin. 2 6,7-Dimethyl-8-(D-ribityl)lumazine <=> Riboflavin + 5-Amino-6-(1-D-ribitylamino)uracil (R00066, EC 2.5.1.9). Catalysed by riboflavin synthase: BHWA1_02027.
Step 8: Riboflavin <=> FMN. ATP + Riboflavin <=> ADP + FMN (R00549, EC 2.7.1.26). Catalysed by riboflavin kinase / FMN adenylyltransferase: ribF (BHWA1_01093).
Step 9: FMN <=> FAD. ATP + FMN <=> Diphosphate + FAD (R00161, EC 2.7.7.2). Catalysed by riboflavin kinase / FMN adenylyltransferase: ribF.

Reaction sequence 8 (genes listed for only part of it):
Step 1: L-Aspartate <=> 4-Phospho-L-aspartate. Reaction R00480 (BHWA1_01701), as in step 1 of reaction sequence 2.
Step 2: 4-Phospho-L-aspartate <=> L-Aspartate 4-semialdehyde. Reaction R02291 (asd), as in step 2 of reaction sequence 2.
Step 3: L-Aspartate 4-semialdehyde <=> (2S,4S)-4-Hydroxy-2,3,4,5-tetrahydrodipicolinate. L-Aspartate 4-semialdehyde + Pyruvate <=> (2S,4S)-4-Hydroxy-2,3,4,5-tetrahydrodipicolinate + H2O (R10147, EC 4.3.3.7). Catalysed by 4-hydroxy-tetrahydrodipicolinate synthase: dapA (BHWA1_01388).
Step 4: (2S,4S)-4-Hydroxy-2,3,4,5-tetrahydrodipicolinate <=> 2,3,4,5-Tetrahydrodipicolinate. 2,3,4,5-Tetrahydrodipicolinate + NAD+ + H2O <=> (2S,4S)-4-Hydroxy-2,3,4,5-tetrahydrodipicolinate + NADH + H+ (R04198, EC 1.17.1.8). Catalysed by 4-hydroxy-tetrahydrodipicolinate reductase: dapB (BHWA1_01387). Alternatively: 2,3,4,5-Tetrahydrodipicolinate + NADP+ + H2O <=> (2S,4S)-4-Hydroxy-2,3,4,5-tetrahydrodipicolinate + NADPH + H+ (R04199, EC 1.17.1.8). Catalysed by 4-hydroxy-tetrahydrodipicolinate reductase: dapB.
Step 5: 2,3,4,5-Tetrahydrodipicolinate <=> LL-2,6-Diaminoheptanedioate. Reaction R07613.
Step 6: LL-2,6-Diaminoheptanedioate <=> meso-2,6-Diaminoheptanedioate (R02735, EC 5.1.1.7). Catalysed by diaminopimelate epimerase: dapF (BHWA1_00918).
Step 7: meso-2,6-Diaminoheptanedioate <=> L-Lysine. meso-2,6-Diaminoheptanedioate <=> L-Lysine + CO2 (R00451, EC 4.1.1.20). Catalysed by diaminopimelate decarboxylase: lysA (BHWA1_00933).

Reaction sequence 9 (genes listed for only part of it):
Step 1: D-Glyceraldehyde 3-phosphate + Pyruvate <=> 1-Deoxy-D-xylulose 5-phosphate. Pyruvate + D-Glyceraldehyde 3-phosphate <=> 1-Deoxy-D-xylulose 5-phosphate + CO2 (R05636, EC 2.2.1.7). Catalysed by 1-deoxy-D-xylulose-5-phosphate synthase: dxs (BHWA1_00047).
Step 2: 1-Deoxy-D-xylulose 5-phosphate <=> 2-C-Methyl-D-erythritol 4-phosphate. 2-C-Methyl-D-erythritol 4-phosphate + NADP+ <=> 1-Deoxy-D-xylulose 5-phosphate + NADPH + H+ (R05688, EC 1.1.1.267). Catalysed by 1-deoxy-D-xylulose-5-phosphate reductoisomerase: dxr (BHWA1_00476).
Step 3: 2-C-Methyl-D-erythritol 4-phosphate <=> 4-(Cytidine 5'-diphospho)-2-C-methyl-D-erythritol. 2-C-Methyl-D-erythritol 4-phosphate + CTP <=> 4-(Cytidine 5'-diphospho)-2-C-methyl-D-erythritol + Diphosphate (R05633, EC 2.7.7.60). Catalysed by 2-C-methyl-D-erythritol 4-phosphate cytidylyltransferase: ispD (BHWA1_01577).
Step 4: 4-(Cytidine 5'-diphospho)-2-C-methyl-D-erythritol <=> 2-Phospho-4-(cytidine 5'-diphospho)-2-C-methyl-D-erythritol. 4-(Cytidine 5'-diphospho)-2-C-methyl-D-erythritol + ATP <=> 2-Phospho-4-(cytidine 5'-diphospho)-2-C-methyl-D-erythritol + ADP (R05634, EC 2.7.1.148). Catalysed by 4-diphosphocytidyl-2-C-methyl-D-erythritol kinase: ipk (BHWA1_02172).
Step 5: 2-Phospho-4-(cytidine 5'-diphospho)-2-C-methyl-D-erythritol <=> 2-C-Methyl-D-erythritol 2,4-cyclodiphosphate. 2-Phospho-4-(cytidine 5'-diphospho)-2-C-methyl-D-erythritol <=> 2-C-Methyl-D-erythritol 2,4-cyclodiphosphate + CMP (R05637, EC 4.6.1.12). Catalysed by 2-C-methyl-D-erythritol 2,4-cyclodiphosphate synthase: ispF (BHWA1_01293).
Step 6: 2-C-Methyl-D-erythritol 2,4-cyclodiphosphate <=> 1-Hydroxy-2-methyl-2-butenyl 4-diphosphate. 2-C-Methyl-D-erythritol 2,4-cyclodiphosphate + 2 Reduced ferredoxin <=> 1-Hydroxy-2-methyl-2-butenyl 4-diphosphate + H2O + 2 Oxidized ferredoxin (R08689, EC 1.17.7.1). Catalysed by (E)-4-hydroxy-3-methylbut-2-enyl-diphosphate synthase: ispG (BHWA1_01163). Alternatively: 1-Hydroxy-2-methyl-2-butenyl 4-diphosphate + H2O + Oxidized flavodoxin <=> 2-C-Methyl-D-erythritol 2,4-cyclodiphosphate + Reduced flavodoxin (R10859, EC 1.17.7.3). Catalysed by (E)-4-hydroxy-3-methylbut-2-enyl-diphosphate synthase: ispG.
Step 7: 1-Hydroxy-2-methyl-2-butenyl 4-diphosphate <=> Isopentenyl diphosphate. Reaction R05884.
Step 8: Isopentenyl diphosphate <=> Dimethylallyl diphosphate. Reaction R01123.

Reaction sequence 10 (genes listed for only part of it):
Step 1: Phosphoenolpyruvate + D-Erythrose 4-phosphate <=> 2-Dehydro-3-deoxy-D-arabino-heptonate 7-phosphate. Phosphoenolpyruvate + D-Erythrose 4-phosphate + H2O <=> 2-Dehydro-3-deoxy-D-arabino-heptonate 7-phosphate + Orthophosphate (R01826, EC 2.5.1.54). Catalysed by 3-deoxy-7-phosphoheptulonate synthase: aroF (BHWA1_00578), aroF (BHWA1_02403).
Step 2: 2-Dehydro-3-deoxy-D-arabino-heptonate 7-phosphate <=> 3-Dehydroquinate. 2-Dehydro-3-deoxy-D-arabino-heptonate 7-phosphate <=> 3-Dehydroquinate + Orthophosphate (R03083, EC 4.2.3.4). Catalysed by 3-dehydroquinate synthase: aroB (BHWA1_02555).
Step 3: 3-Dehydroquinate <=> 3-Dehydroshikimate. 3-Dehydroquinate <=> 3-Dehydroshikimate + H2O (R03084, EC 4.2.1.10). Catalysed by 3-dehydroquinate dehydratase I: aroD (BHWA1_01176); 3-dehydroquinate dehydratase II: aroQ (BHWA1_00617).
Step 4: 3-Dehydroshikimate <=> Shikimate. Reaction R02413.
Step 5: Shikimate <=> Shikimate 3-phosphate. ATP + Shikimate <=> ADP + Shikimate 3-phosphate (R02412, EC 2.7.1.71). Catalysed by shikimate kinase: aroK (BHWA1_02424).
Step 6: Shikimate 3-phosphate <=> 5-O-(1-Carboxyvinyl)-3-phosphoshikimate. Phosphoenolpyruvate + Shikimate 3-phosphate <=> Orthophosphate + 5-O-(1-Carboxyvinyl)-3-phosphoshikimate (R03460, EC 2.5.1.19). Catalysed by 3-phosphoshikimate 1-carboxyvinyltransferase: aroA (BHWA1_00798).
Step 7: 5-O-(1-Carboxyvinyl)-3-phosphoshikimate <=> Chorismate. 5-O-(1-Carboxyvinyl)-3-phosphoshikimate <=> Chorismate + Orthophosphate (R01714, EC 4.2.3.5). Catalysed by chorismate synthase: aroC (BHWA1_01410).

Reaction sequence 11 (genes listed for only part of it):
Step 1: Ammonia <=> L-Glutamine. ATP + L-Glutamate + Ammonia <=> ADP + Orthophosphate + L-Glutamine (R00253, EC 6.3.1.2). Catalysed by glutamine synthetase: BHWA1_00495.
Step 2: L-Glutamine <=> Carbamoyl phosphate. 2 ATP + L-Glutamine + HCO3- + H2O <=> 2 ADP + Orthophosphate + L-Glutamate + Carbamoyl phosphate (R00575, EC 6.3.5.5). Catalysed by carbamoyl-phosphate synthase large subunit: carB (BHWA1_02406); carbamoyl-phosphate synthase small subunit: carA (BHWA1_02407).
Step 3: Carbamoyl phosphate <=> L-Citrulline. Carbamoyl phosphate + L-Ornithine <=> Orthophosphate + L-Citrulline (R01398, EC 2.1.3.3). Catalysed by ornithine carbamoyltransferase: argF (BHWA1_01492).
Step 4: L-Citrulline <=> N-(L-Arginino)succinate. ATP + L-Citrulline + L-Aspartate <=> AMP + Diphosphate + N-(L-Arginino)succinate (R01954, EC 6.3.4.5). Catalysed by argininosuccinate synthase: argH (BHWA1_01491).
Step 5: N-(L-Arginino)succinate <=> L-Arginine. N-(L-Arginino)succinate <=> Fumarate + L-Arginine (R01086, EC 4.3.2.1). Catalysed by argininosuccinate lyase: argH (BHWA1_01490).
Step 6: L-Arginine <=> CO2 + Ammonia. Reaction R13308.

Reaction sequence 12:
Step 1: Dimethylallyl diphosphate + Isopentenyl diphosphate <=> Geranyl diphosphate. Dimethylallyl diphosphate + Isopentenyl diphosphate <=> Diphosphate + Geranyl diphosphate (R01658, EC 2.5.1.1). Catalysed by geranylgeranyl diphosphate synthase, type II: ispA (BHWA1_01299).
Step 2: Geranyl diphosphate + Isopentenyl diphosphate <=> trans,trans-Farnesyl diphosphate. Geranyl diphosphate + Isopentenyl diphosphate <=> Diphosphate + trans,trans-Farnesyl diphosphate (R02003, EC 2.5.1.10). Catalysed by geranylgeranyl diphosphate synthase, type II: ispA.
Step 3: trans,trans-Farnesyl diphosphate + Isopentenyl diphosphate <=> Geranylgeranyl diphosphate. trans,trans-Farnesyl diphosphate + Isopentenyl diphosphate <=> Diphosphate + Geranylgeranyl diphosphate (R02061, EC 2.5.1.29). Catalysed by geranylgeranyl diphosphate synthase, type II: ispA.

Reaction sequence 13 (genes listed for only part of it):
Step 1: D-Glucose 1-phosphate <=> ADP-glucose. ATP + D-Glucose 1-phosphate <=> Diphosphate + ADP-glucose (R00948, EC 2.7.7.27). Catalysed by glucose-1-phosphate adenylyltransferase: glgC (BHWA1_00083).
Step 2: ADP-glucose <=> Amylose. ADP-glucose + Amylose <=> ADP + Amylose (R02421, EC 2.4.1.21). Catalysed by starch synthase: glgA (BHWA1_00079), BHWA1_00628.
Step 3: Amylose <=> Starch (R02110, EC 2.4.1.18). Catalysed by 1,4-alpha-glucan branching enzyme: BHWA1_02300.
Step 4: Starch <=> Maltodextrin. Reaction R11261.
Step 5: Maltodextrin <=> 1-alpha-D-[(1->4)-alpha-D-Glucosyl](n-1)-alpha-D-glucopyranoside. Reaction R01824.
Step 6: 1-alpha-D-[(1->4)-alpha-D-Glucosyl](n-1)-alpha-D-glucopyranoside <=> alpha,alpha-Trehalose. Reaction R11256.

Further reactions:
trans,trans-Farnesyl diphosphate <=> Presqualene diphosphate. 2 trans,trans-Farnesyl diphosphate <=> Diphosphate + Presqualene diphosphate (R00702, EC 2.5.1.21). Catalysed by farnesyl-diphosphate farnesyltransferase: BHWA1_01292.
Presqualene diphosphate <=> Squalene. Presqualene diphosphate + NADPH + H+ <=> Diphosphate + Squalene + NADP+ (R02872, EC 2.5.1.21). Catalysed by farnesyl-diphosphate farnesyltransferase: BHWA1_01292.
Acetyl-CoA <=> Acetoacetyl-CoA. 2 Acetyl-CoA <=> CoA + Acetoacetyl-CoA (R00238, EC 2.3.1.9). Catalysed by acetyl-CoA C-acetyltransferase: BHWA1_00110, BHWA1_01674.
Protoporphyrin <=> Heme. Protoporphyrin + Fe2+ <=> Heme + 2 H+ (R00310, EC 4.98.1.1). Catalysed by protoporphyrin/coproporphyrin ferrochelatase: hemH (BHWA1_00920).
2-Phosphoglycolate <=> Glycolate. 2-Phosphoglycolate + H2O <=> Glycolate + Orthophosphate (R01334, EC 3.1.3.18). Catalysed by phosphoglycolate phosphatase: BHWA1_00355, BHWA1_00848.
Hydrogen peroxide <=> Oxygen. 2 Hydrogen peroxide <=> Oxygen + 2 H2O (R00009, EC 1.11.1.6). Catalysed by catalase: katA (BHWA1_00919).
Glyoxylate + L-Glutamate <=> 2-Oxoglutarate + Glycine. Glycine + 2-Oxoglutarate <=> Glyoxylate + L-Glutamate (R00372, EC 2.6.1.-). Catalysed by 2-aminoadipate transaminase: BHWA1_00801.
Glycine <=> L-Serine. 5,10-Methylenetetrahydrofolate + Glycine + H2O <=> Tetrahydrofolate + L-Serine (R00945, EC 2.1.2.1). Catalysed by glycine hydroxymethyltransferase: glyA (BHWA1_02380).
Hydroxypyruvate <=> D-Glycerate. D-Glycerate + NAD+ <=> Hydroxypyruvate + NADH + H+ (R01388, EC 1.1.1.29). Catalysed by glycerate dehydrogenase: BHWA1_02068.
D-Fructose 6-phosphate <=> D-Mannose 6-phosphate. D-Mannose 6-phosphate <=> D-Fructose 6-phosphate (R00772, EC 5.3.1.8). Catalysed by mannose-6-phosphate isomerase: manA (BHWA1_00199).
D-Mannose 6-phosphate <=> D-Mannose 1-phosphate (R01818, EC 5.4.2.8). Catalysed by phosphomannomutase: manB (BHWA1_02285), manB (BHWA1_02645).
D-Mannose 1-phosphate <=> GDP-mannose. GTP + D-Mannose 1-phosphate <=> Diphosphate + GDP-mannose (R00885, EC 2.7.7.13). Catalysed by mannose-1-phosphate guanylyltransferase: manC (BHWA1_02175).
Anthraniloyl-CoA <=> 2-Methylquinolin-4-ol. Anthraniloyl-CoA + 2 Malonyl-CoA <=> 2-Methylquinolin-4-ol + 3 CO2 + 3 CoA (R12049, EC 2.3.1.-). Catalysed by acyl carrier protein: acp (BHWA1_00285), acpP (BHWA1_02643).
Indoleglycerol phosphate <=> Indole. Indoleglycerol phosphate <=> Indole + D-Glyceraldehyde 3-phosphate (R02340, EC 4.2.1.20). Catalysed by tryptophan synthase beta chain: trpB (BHWA1_00772).
L-Methionine <=> S-Adenosyl-L-methionine. Orthophosphate + Diphosphate + S-Adenosyl-L-methionine <=> ATP + L-Methionine + H2O (R00177, EC 2.5.1.6). Catalysed by S-adenosylmethionine synthetase: metK (BHWA1_02419).
Indoleglycerol phosphate <=> L-Tryptophan. L-Serine + Indoleglycerol phosphate <=> L-Tryptophan + D-Glyceraldehyde 3-phosphate + H2O (R02722, EC 4.2.1.20). Catalysed by tryptophan synthase beta chain: trpB.
L-Aspartate <=> beta-Alanine. L-Aspartate <=> beta-Alanine + CO2 (R00489, EC 4.1.1.11). Catalysed by aspartate 1-decarboxylase: BHWA1_01024.
(R)-Pantoate + beta-Alanine <=> Pantothenate. ATP + (R)-Pantoate + beta-Alanine <=> AMP + Diphosphate + Pantothenate (R02473, EC 6.3.2.1). Catalysed by pantoate--beta-alanine ligase: panC (BHWA1_02182).
Chorismate <=> Prephenate (R01715, EC 5.4.99.5). Catalysed by chorismate mutase / prephenate dehydratase: pheA (BHWA1_02423).
Prephenate <=> Phenylpyruvate. Prephenate <=> Phenylpyruvate + H2O + CO2 (R01373, EC 4.2.1.51). Catalysed by chorismate mutase / prephenate dehydratase: pheA.
Phenylpyruvate <=> L-Phenylalanine. L-Phenylalanine + 2-Oxoglutarate <=> Phenylpyruvate + L-Glutamate (R00694, EC 2.6.1.1, 2.6.1.9). Catalysed by aspartate aminotransferase: aspC (BHWA1_00946), aspC (BHWA1_00947); histidinol-phosphate aminotransferase: hisC.

The pathway described above: Biosynthesis of secondary metabolites - Brachyspira hyodysenteriae WA1
KEGG pathway bhy01110
Class: Pathway map
